1006543.3 (emmamglass/PATHGENN): Alanine, aspartate and glutamate metabolism
Organism: Staphylococcus aureus subsp. aureus T0131
18 reactions and 22 genes.
The model file names no subsystems; reactions are grouped by the subsystem or pathway that their identifiers have in BiGG, VMH, KEGG or MetaCyc, so a group may be only a fragment of its pathway.
Gene identifiers with a prefix, such as sac:SACOL2021, appear to be sequence matches in KEGG and can belong to other species.

reaction | equation | compartment | EC | gene rule | PMID
2-Oxosuccinamate amidohydrolase | 2-Oxosuccinamate + H2O <-> NH3 + Oxaloacetate | cytosol | 3.5.1.-, 3.5.1.3 | sac:SACOL2021 | -
2-oxoglutarate-glutamate aminotransferase | 2-Oxoglutarate + L-Aspartate <-> L-Glutamate + Oxaloacetate | cytosol | 2.6.1.1 | tphg:FUT81_09625 | -
L-Glutamate:NAD+ oxidoreductase (deaminating) | H2O + NAD + L-Glutamate <-> NADH + NH3 + 2-Oxoglutarate + H+ | cytosol | 1.4.1.2, 1.4.1.3, 1.4.1.4 | sau:SA0819 | -
2-Oxoglutaramate amidohydrolase | 2-Oxoglutaramate + H2O <-> NH3 + 2-Oxoglutarate | cytosol | 3.5.1.-, 3.5.1.111, 3.5.1.3 | sac:SACOL2021 | -
GOGAT | NADP + 2 L-Glutamate <-> NADPH + 2-Oxoglutarate + L-Glutamine + H+ | cytosol | 1.4.1.13 | sam:MW0427 or sut:SAT0131_00513 | -
Glutamate Dehydrogenase 2 | H2O + NADP + L-Glutamate <-> NADPH + NH3 + 2-Oxoglutarate + H+ | cytosol | 1.4.1.3, 1.4.1.4 | sam:MW0427 or sut:SAT0131_00513 | -
Gaba Transaminase | 2-Oxoglutarate + GABA <-> 4-Oxobutanoate + L-Glutamate | cytosol | 2.6.1.19 | sar:SAR2682 | -
(S)-1-Pyrroline-5-Carboxylate:Nadp+ Oxidoreductase | 2 H2O + NADP + 1-Pyrroline-5-carboxylate <-> NADPH + L-Glutamate + H+ | cytosol | 1.5.1.12 | sau:SA2341 or let:O77CONTIG1_03057 | -
1-Pyrroline-5-Carboxylate Dehydrogenase | 2 H2O + NAD + 1-Pyrroline-5-carboxylate <-> NADH + L-Glutamate + H+ | cytosol | 1.5.1.12 | sau:SA2341 or let:O77CONTIG1_03057 | -
Glucosamine--Fructose-6-Phosphate Aminotransferase (Isomerizing) | L-Glutamine + D-fructose-6-phosphate <-> L-Glutamate + D-Glucosamine phosphate | cytosol | 2.6.1.16 | sam:MW2080 | -
Glutamate-Ammonia Ligase | ATP + NH3 + L-Glutamate -> ADP + Phosphate + L-Glutamine + H+ | cytosol | 6.3.1.2 | sam:MW1192 | -
GLUN | H2O + L-Glutamine -> NH3 + L-Glutamate | cytosol | 3.5.1.2, 3.5.1.38, 6.3.5.4 | sas:SAS1137 or sau:SA1045 or haxi:HAALTHF_04080n | -
L-Alanine:NAD+ oxidoreductase (deaminating) | H2O + NAD + L-Alanine <-> NADH + NH3 + Pyruvate + H+ | cytosol | 1.4.1.1 | sau:SA1272 or ave:Arcve_0937 or sah:SaurJH1_1800 | -
Alanine--Glyoxylate Aminotransferase | L-Alanine + Glyoxalate <-> Pyruvate + Glycine | cytosol | 2.6.1.44 | par:Psyc_1388 | -
2-(Nomega-L-arginino)succinate arginine-lyase (fumarate-forming) | L-Argininosuccinate <-> L-Arginine + Fumarate | cytosol | 4.3.2.1 | sau:SA0821 or cbol:CGC65_22565 | -
ASNN | L-Asparagine + H2O -> NH3 + L-Aspartate | cytosol | 3.5.1.1, 3.5.1.38 | lec:LGMK_02530 or sut:SAT0131_01567 | -
ARGSS | ATP + L-Aspartate + Citrulline -> PPi + AMP + 2 H+ + L-Argininosuccinate | cytosol | 6.3.4.5 | sau:SA0822 | -
L-Aspartate:ammonia ligase (AMP-forming) | ATP + NH3 + L-Aspartate -> PPi + AMP + 2 H+ + L-Asparagine | cytosol | 6.3.1.1, 6.3.5.4 | - | -

Genes: sau:SA0821, cbol:CGC65_22565, sac:SACOL2021, sas:SAS1137, sau:SA1045, haxi:HAALTHF_04080n, sau:SA0819, sau:SA2341, let:O77CONTIG1_03057, sam:MW0427, sut:SAT0131_00513, lec:LGMK_02530, sut:SAT0131_01567, sam:MW2080, sau:SA1272, ave:Arcve_0937, sah:SaurJH1_1800, sar:SAR2682, tphg:FUT81_09625, sam:MW1192, sau:SA0822, par:Psyc_1388